AGORA2 Streptococcus pneumoniae SPN032672: Exchange/demand reaction
Organism: Streptococcus pneumoniae SPN032672
156 reactions and 109 genes.

1. Demand for ATP, Cytosolic (DM_atp_c_)
   ATP + H2O → ADP + H+ + phosphate  (cytosol)

2. DNA replication (dreplication)
   → DNA replication  (cytosol)
   Genes: SPN032672_RS10740 and SPN032672_RS04150 and SPN032672_RS04470 and SPN032672_RS10390 and SPN032672_RS10400 and SPN032672_RS04465 and SPN032672_RS09970 and unknown gene and SPN032672_RS04145 and SPN032672_RS00440 and SPN032672_RS03395 and SPN032672_RS00320 and SPN032672_RS00470 and SPN032672_RS10455 and SPN032672_RS03265 and SPN032672_RS01050 and SPN032672_RS02420 and SPN032672_RS01130 and unknown gene and SPN032672_RS00245 and SPN032672_RS00920 and SPN032672_RS10205 and SPN032672_RS10955

3. Protein biosynthesis (pbiosynthesis)
   → Protein biosynthesis  (cytosol)
   Genes: SPN032672_RS07365 and SPN032672_RS01485 and SPN032672_RS10030 and SPN032672_RS05145 and SPN032672_RS09120 and SPN032672_RS08440 and SPN032672_RS03390 and SPN032672_RS02425 and SPN032672_RS07620 and SPN032672_RS07390 and SPN032672_RS08445 and SPN032672_RS07625 and SPN032672_RS07445 and SPN032672_RS07325 and SPN032672_RS07315 and SPN032672_RS07440 and SPN032672_RS07350 and SPN032672_RS09355 and SPN032672_RS02095 and SPN032672_RS09165 and unknown gene and SPN032672_RS07380 and SPN032672_RS09055 and SPN032672_RS01785 and (SPN032672_RS11145 or SPN032672_RS05035 or SPN032672_RS05745) and SPN032672_RS11085 and SPN032672_RS05225 and SPN032672_RS05370 and SPN032672_RS09740 and SPN032672_RS11080 and SPN032672_RS09110 and SPN032672_RS07415 and SPN032672_RS04630 and SPN032672_RS06705 and SPN032672_RS05325 and SPN032672_RS07550 and SPN032672_RS10105 and SPN032672_RS01635 and SPN032672_RS10310 and SPN032672_RS07405 and SPN032672_RS04560 and SPN032672_RS01280 and SPN032672_RS07340 and SPN032672_RS01310 and SPN032672_RS07750 and SPN032672_RS07335 and SPN032672_RS05040 and SPN032672_RS02810 and SPN032672_RS03010 and SPN032672_RS08330 and SPN032672_RS07395 and SPN032672_RS00415 and SPN032672_RS07400 and SPN032672_RS07355 and SPN032672_RS02835 and SPN032672_RS04420 and SPN032672_RS07330 and SPN032672_RS07370 and SPN032672_RS02415 and SPN032672_RS07385 and SPN032672_RS08435 and SPN032672_RS05905 and SPN032672_RS07450 and SPN032672_RS01490 and SPN032672_RS07375 and SPN032672_RS08460 and SPN032672_RS07745 and SPN032672_RS00405 and SPN032672_RS04685 and SPN032672_RS05100 and SPN032672_RS07360 and unknown gene and SPN032672_RS02090 and SPN032672_RS07410 and SPN032672_RS07345 and SPN032672_RS07460 and SPN032672_RS07320

4. RNA transcription (rtranscription)
   → RNA transcription  (cytosol)
   Genes: SPN032672_RS00955 and unknown gene and SPN032672_RS01055 and SPN032672_RS02510 and SPN032672_RS10050 and SPN032672_RS06080 and SPN032672_RS05590 and SPN032672_RS06085 and SPN032672_RS00950 and SPN032672_RS07455 and unknown gene and SPN032672_RS08960 and SPN032672_RS00250

Boundary reactions, cytosol, leaves the system: 4-Hydroxy-benzyl alcohol; 5-deoxyribose; 5-Methylthio-D-ribose; Hydroquinone; Sodium; Ubiquinol-8; teichuronic acid (GlcA + GalNac, 45 repeating unit).

Boundary reactions, cytosol, both ways: 4,5-dihydroxy-2,3-pentanedione; Produced biomass; Peptidoglycan polymer (n-1 subunits).

Boundary reactions, extracellular space, both ways: meso-2,6-Diaminoheptanedioate; 4-Aminobenzoate; 4-Amino-5-hydroxymethyl-2-methylpyrimidine; 7-Aminoclonazepam; Tyr-194 of apo-glycogenin protein (primer for glycogen synthesis); Acetate; Acetaldehyde; N-acetyl-D-glucosamine; N-acetylneuraminate; Adenine; Adenosylcobalamin; L-alanine; L-alanyl-L-aspartate; L-alanyl-L-glutamine; L-alanyl-L-glutamate; L-alanylglycine; L-alanyl-L-histidine; L-alanyl-L-leucine; L-alanyl-L-threonine; 7-Amino Nitrozepam; L-arabinose; Arbutin; L-arginine; L-asparagine; L-aspartate; Biotin; calcium(2+); Cadmium; cellobiose; L-cysteinylglycine; Chloramphenicol; Chloride; Carbon dioxide; Co2+; Cu2+; L-cysteine; Clonazepam; Gemcitabine; 2,2-Difluorodeoxyuridine; Ethanol; formaldehyde; Fe2+; Fe3+; Folate; Formate; D-Fructose; D-Galactose; galactitol; D-Glucosamine; glycolaldehyde; D-glucose; D-glucuronate; L-glutamine; L-glutamate; Glycine; Glycyl-L-asparagine; Glycyl-L-aspartate; glycine betaine; Glycerol; Gly-Cys; Glycyl-L-glutamine; Glycyl-L-glutamate; glycogen, structure 2 (glycogenin-1,6-{7[1,4-Glc], 4[1,4-Glc]}); glycogen, structure 4 (glycogenin-1,6-{2[1,4-Glc], [1,4-Glc]}); glycogen, structure 5 (glycogenin-2[1,4-Glc]); Glycylleucine; Glycyl-L-methionine; Glycylphenylalanine; Glycylproline; Glycyl-L-tyrosine; proton; Water; hyaluronan; hyaluronan degradation product 1; hyaluronan biosynthesis, precursor 1; Hg2+; L-histidine; L-isoleucine; Chicory inulin; potassium; Kestose (2 fru, 1 glc inulin-type fructo-oligosaccharide); Kestopentaose (4 fru, 1 glc inulin-type fructo-oligosaccharide); Kestotetraose (3 fru, 1 glc inulin-type fructo-oligosaccharide); L-lactate; Lactulose; Lactose; L-leucine; L-lysine; Maltose; Maltohexaose; maltotriose; D-Mannose; mannotriose (beta-1,4); D-Methionine; L-methionine; L-methionyl-L-alanine; L-methionine-R-sulfoxide; L-Methionine Sulfoxide; magnesium; Mn2+; D-Mannitol; Menaquinone 7; Sodium; Nicotinate; Nicotinamide; Nitrosochloramphenicol; Ammonium; NMN; Nitrate; Nitrazepam, Benzalin, Neozepam; O2; Ornithine; Lead; L-phenylalanine; Protoheme; hydrogenphosphate; (R)-Pantothenate; L-proline; Putrescine; Pyridoxine; Raffinose; Riboflavin; Salicin; D-glucitol; sulfate; Spermidine; Stachyose; Succinate; Sucrose; Thiamin; L-threonine; trimethylamine; Trimethylamine N-oxide; Trehalose; L-tryptophan; L-tyrosine; uracil; Urea; L-valine; Xanthine; aldehydo-D-xylose; Zinc.